Nucleotide excision repair - Francisella philomiragia O#319-067
KEGG pathway fpx03420
Organism: Francisella philomiragia O#319-067 (Prokaryotes > Bacteria > other Gammaproteobacteria > Francisella)
Genes are placed on KEGG's reference pathway by orthology. The organism may not use every step.
Class: Genetic Information Processing > Replication and repair

Genes
- mfd (KU46_1751): transcription-repair coupling factor [K03723; EC 5.6.2.4]
- uvrA (KU46_1226): excinuclease ABC subunit A [K03701]
- uvrB (KU46_1287): excinuclease ABC subunit B [K03702]
- uvrC (KU46_1427): excinuclease ABC subunit C [K03703]
- KU46_1624: hypothetical protein [K03657; EC 5.6.2.4]
- uvrD (KU46_300): DNA helicase II [K03657; EC 5.6.2.4]
- polA (KU46_310): DNA polymerase I [K02335; EC 2.7.7.7]
- ligA (KU46_1979): DNA ligase, NAD-dependent [K01972; EC 6.5.1.2]
